Degradation of aromatic compounds - Drosophila persimilis
KEGG pathway dpe01220
Organism: Drosophila persimilis (Eukaryotes > Animals > Insects > Diptera)
Projected from a reference pathway through KEGG orthologs, so not all of it need apply to this organism.
Class: Pathway map

Microorganisms are known to be capable of degrading diverse chemical substances including man-made chemicals in the environment that are mostly aromatic compounds. This diagram illustrates combination patterns of reaction modules for biodegradation of aromatic compounds, consisting of three main types of ring dihydroxylation modules, followed by meta- or ortho-cleavage modules, together with an optional preprocessing module for converting methyl group to carboxyl group on the aromatic ring.

Reactions
* epsilon-Caprolactone => 6-Hydroxyhexanoic acid. epsilon-Caprolactone + H2O <=> 6-Hydroxyhexanoic acid (R03751, EC 3.1.1.17). Catalysed by gluconolactonase: 6598134.
* 6-Hydroxyhexanoic acid => Adipate semialdehyde. 6-Hydroxyhexanoic acid + NADP+ <=> Adipate semialdehyde + NADPH + H+ (R05231, EC 1.1.1.2). Catalysed by alcohol dehydrogenase (NADP+): 6587327.
* 1-Hydroxymethylnaphthalene => 1-Naphthaldehyde. 1-Hydroxymethylnaphthalene + NAD+ <=> 1-Naphthaldehyde + NADH + H+ (R06917, EC 1.1.1.1). Catalysed by S-(hydroxymethyl)glutathione dehydrogenase / alcohol dehydrogenase: Fdh (6594021).
* (2-Naphthyl)methanol => 2-Naphthaldehyde. (2-Naphthyl)methanol + NAD+ <=> 2-Naphthaldehyde + NADH + H+ (R06927, EC 1.1.1.1). Catalysed by S-(hydroxymethyl)glutathione dehydrogenase / alcohol dehydrogenase: Fdh.
